Betalain biosynthesis in Halobacterium salinarum (strain ATCC 29341 / DSM 671 / R1)
Subsystem of Path2Models BMID000000141972, a genome-scale metabolic model of Halobacterium salinarum (strain ATCC 29341 / DSM 671 / R1). It holds 1 reaction and 1 gene.
The model assigns no subsystems; reactions are grouped by the KEGG pathway of their KEGG reaction, so a group may be only a fragment of its pathway. Arrows are two-way because the pipeline did not curate directions.

reaction | equation | compartment | EC | gene rule | PMID
MNXR159_i: 3,4-Dihydroxy-L-phenylalanine carboxy-lyase | H(+) + L-dopa zwitterion <-> CO(2) + dopamine | intracellular | 4.1.1.25, 4.1.1.28 | mfnA | -